AGORA 1.03 Fusobacterium nucleatum subsp. animalis 3_1_33: Thiamine metabolism
Organism: Fusobacterium nucleatum subsp. animalis 3_1_33
7 reactions and 10 genes.

reaction | equation | compartment | EC | gene rule | PMID
4-amino-5-hydroxymethyl-2-methylpyrimidine synthetase | 5-amino-1-(5-phospho-D-ribosyl)imidazole + H2O => 4-Amino-5-hydroxymethyl-2-methylpyrimidine + glycolaldehyde + 0.5 O2 + phosphate | cytosol | - | 469603.3.peg.1641 | -
hydroxymethylpyrimidine kinase (ATP) | 4-Amino-5-hydroxymethyl-2-methylpyrimidine + ATP => 4-Amino-2-methyl-5-phosphomethylpyrimidine + ADP + H+ | cytosol | 2.7.1.49 | 469603.3.peg.1639 | -
phosphomethylpyrimidine kinase | 4-Amino-2-methyl-5-phosphomethylpyrimidine + ATP => 2-Methyl-4-amino-5-hydroxymethylpyrimidine diphosphate + ADP | cytosol | 2.7.4.7 | 469603.3.peg.1639 | -
thiamine-phosphate diphosphorylase | 2-Methyl-4-amino-5-hydroxymethylpyrimidine diphosphate + 4-Methyl-5-(2-phosphoethyl)-thiazole + H+ => Diphosphate + Thiamin monophosphate | cytosol | 2.5.1.3 | 469603.3.peg.1640 and 469603.3.peg.1646 | -
4-amino-2-methyl-5-phosphomethylpyrimidine synthetase | 5-amino-1-(5-phospho-D-ribosyl)imidazole + H2O + NAD+ => 4-Amino-2-methyl-5-phosphomethylpyrimidine + 2 Formate + 3 H+ + NADH | cytosol | - | 469603.3.peg.1641 | -
thiazole phosphate synthesis | ATP + L-cysteine + 1-deoxy-D-xylulose 5-phosphate + L-tyrosine => 4-Hydroxy-benzyl alcohol + 4-Methyl-5-(2-phosphoethyl)-thiazole + L-alanine + AMP + CO2 + H2O + H+ + Diphosphate | cytosol | - | 469603.3.peg.1437 and 469603.3.peg.1642 and 469603.3.peg.1643 and 469603.3.peg.1644 and 469603.3.peg.1645 | -
Thiamin Pyrophosphokinase (Ec 2.7.6.2) | ATP + Thiamin => AMP + H+ + Thiamine diphosphate | cytosol | 2.7.6.2 | 469603.3.peg.541 | -